Reactions with no subsystem in an organism or community that the file does not name (part 93 of 106)
Subsystem of modelKMX_Amylase (edkerk/pcSecYeastSpecies), a genome-scale metabolic model of an organism or community that the file does not name. It holds 17128 reactions and 738 genes.

16058. KLMA_60342 Misfolding
   KLMA 60342 misfolding -> KLMA 60342 subunit  (cytoplasm)

16059. r_KLMA_60342_subunit_degradation
   678 ATP + 678 H2O + KLMA 60342 subunit -> 678 H+ + 678 ADP + 678 phosphate + 33 L-glycine + 61 L-serine + 29 L-glutamate + 17 L-glutamine + 23 L-aspartate + 27 L-alanine + 38 L-asparagine + 25 L-arginine + 37 L-threonine + 9 L-cysteine + 4 L-tryptophan + 16 L-methionine + 50 L-leucine + 34 L-valine + 28 L-isoleucine + 30 L-lysine + 18 L-proline + 14 L-histidine + 15 L-phenylalanine + 15 L-tyrosine  (cytoplasm)

16060. KLMA_60344 folding into c
   KLMA 60344 peptide -> KLMA 60344 folding  (cytoplasm)

16061. KLMA_60344 Misfolding
   KLMA 60344 folding -> KLMA 60344 misfolding  (cytoplasm)

16062. KLMA_60344 Misfolding
   KLMA 60344 misfolding -> KLMA 60344 subunit  (cytoplasm)

16063. r_KLMA_60344_subunit_degradation
   750 ATP + 750 H2O + KLMA 60344 subunit -> 750 H+ + 750 ADP + 750 phosphate + 22 L-glycine + 35 L-serine + 40 L-glutamate + 33 L-glutamine + 41 L-aspartate + 18 L-alanine + 39 L-asparagine + 23 L-arginine + 30 L-threonine + 8 L-cysteine + 3 L-tryptophan + 10 L-methionine + 74 L-leucine + 32 L-valine + 42 L-isoleucine + 49 L-lysine + 22 L-proline + 10 L-histidine + 28 L-phenylalanine + 19 L-tyrosine  (cytoplasm)

16064. KLMA_60372_Post_translation_PSTA_sec_RAC_complex
   KLMA 60372 peptide -> KLMA 60372 translocate 1  (cytoplasm)

16065. KLMA_60372_Post_translation_PSTA_sec_Ssa1_Ydj1_Snl1_complex
   ATP + H2O + KLMA 60372 translocate 1 -> H+ + ADP + phosphate + KLMA 60372 translocate 2  (cytoplasm)

16066. KLMA_60372_Post_translation_PSTA_sec_SEC61SEC63C_complex
   KLMA 60372 translocate 2 -> KLMA 60372 translocate 3  (cytoplasm)

16067. KLMA_60380_Post_translation_PSTA_sec_RAC_complex
   KLMA 60380 peptide -> KLMA 60380 translocate 1  (cytoplasm)

16068. KLMA_60380_Post_translation_PSTA_sec_Ssa1_Ydj1_Snl1_complex
   ATP + H2O + KLMA 60380 translocate 1 -> H+ + ADP + phosphate + KLMA 60380 translocate 2  (cytoplasm)

16069. KLMA_60380_Post_translation_PSTA_sec_SEC61SEC63C_complex
   KLMA 60380 translocate 2 -> KLMA 60380 translocate 3  (cytoplasm)

16070. KLMA_60410 folding into c
   KLMA 60410 peptide -> KLMA 60410 folding  (cytoplasm)

16071. KLMA_60410 Misfolding
   KLMA 60410 folding -> KLMA 60410 misfolding  (cytoplasm)

16072. KLMA_60410 Misfolding
   KLMA 60410 misfolding -> KLMA 60410 subunit  (cytoplasm)

16073. r_KLMA_60410_subunit_degradation
   704 ATP + 704 H2O + KLMA 60410 subunit -> 704 H+ + 704 ADP + 704 phosphate + 31 L-glycine + 50 L-serine + 48 L-glutamate + 27 L-glutamine + 32 L-aspartate + 32 L-alanine + 31 L-asparagine + 23 L-arginine + 29 L-threonine + L-cysteine + 2 L-tryptophan + 12 L-methionine + 46 L-leucine + 35 L-valine + 39 L-isoleucine + 34 L-lysine + 23 L-proline + 11 L-histidine + 22 L-phenylalanine + 15 L-tyrosine  (cytoplasm)

16074. KLMA_60484 folding into c
   KLMA 60484 peptide -> KLMA 60484 folding  (cytoplasm)

16075. KLMA_60484 Misfolding
   KLMA 60484 folding -> KLMA 60484 misfolding  (cytoplasm)

16076. KLMA_60484 Misfolding
   KLMA 60484 misfolding -> KLMA 60484 subunit  (cytoplasm)

16077. r_KLMA_60484_subunit_degradation
   1081 ATP + 1081 H2O + KLMA 60484 subunit -> 1081 H+ + 1081 ADP + 1081 phosphate + 63 L-glycine + 40 L-serine + 70 L-glutamate + 24 L-glutamine + 72 L-aspartate + 79 L-alanine + 34 L-asparagine + 50 L-arginine + 43 L-threonine + 4 L-cysteine + 2 L-tryptophan + 23 L-methionine + 69 L-leucine + 63 L-valine + 53 L-isoleucine + 51 L-lysine + 38 L-proline + 9 L-histidine + 28 L-phenylalanine + 18 L-tyrosine  (cytoplasm)

16078. KLMA_60505_Post_translation_PSTA_sec_RAC_complex
   KLMA 60505 peptide -> KLMA 60505 translocate 1  (cytoplasm)

16079. KLMA_60505_Post_translation_PSTA_sec_Ssa1_Ydj1_Snl1_complex
   ATP + H2O + KLMA 60505 translocate 1 -> H+ + ADP + phosphate + KLMA 60505 translocate 2  (cytoplasm)

16080. KLMA_60505_Post_translation_PSTA_sec_SEC61SEC63C_complex
   KLMA 60505 translocate 2 -> KLMA 60505 translocate 3  (cytoplasm)

16081. KLMA_60508 folding into c
   KLMA 60508 peptide -> KLMA 60508 folding  (cytoplasm)

16082. KLMA_60508 Misfolding
   KLMA 60508 folding -> KLMA 60508 misfolding  (cytoplasm)

16083. KLMA_60508 Misfolding
   KLMA 60508 misfolding -> KLMA 60508 subunit  (cytoplasm)

16084. r_KLMA_60508_subunit_degradation
   1632 ATP + 1632 H2O + KLMA 60508 subunit -> 1632 H+ + 1632 ADP + 1632 phosphate + 60 L-glycine + 146 L-serine + 74 L-glutamate + 40 L-glutamine + 64 L-aspartate + 125 L-alanine + 77 L-asparagine + 36 L-arginine + 89 L-threonine + 3 L-cysteine + 19 L-tryptophan + 10 L-methionine + 105 L-leucine + 72 L-valine + 58 L-isoleucine + 82 L-lysine + 109 L-proline + 22 L-histidine + 41 L-phenylalanine + 25 L-tyrosine  (cytoplasm)

16085. KLMA_60523 folding into c
   KLMA 60523 peptide -> KLMA 60523 folding  (cytoplasm)

16086. KLMA_60523 Misfolding
   KLMA 60523 folding -> KLMA 60523 misfolding  (cytoplasm)

16087. KLMA_60523 Misfolding
   KLMA 60523 misfolding -> KLMA 60523 subunit  (cytoplasm)

16088. r_KLMA_60523_subunit_degradation
   1574 ATP + 1574 H2O + KLMA 60523 subunit -> 1574 H+ + 1574 ADP + 1574 phosphate + 56 L-glycine + 98 L-serine + 89 L-glutamate + 48 L-glutamine + 78 L-aspartate + 93 L-alanine + 62 L-asparagine + 51 L-arginine + 64 L-threonine + 8 L-cysteine + 19 L-tryptophan + 16 L-methionine + 117 L-leucine + 88 L-valine + 80 L-isoleucine + 80 L-lysine + 47 L-proline + 31 L-histidine + 55 L-phenylalanine + 32 L-tyrosine  (cytoplasm)

16089. KLMA_70031 signal peptide recognition
   KLMA 70031 peptide -> KLMA 70031 translocate 1  (cytoplasm)

16090. KLMA_70031 signal peptide recognition
   KLMA 70031 translocate 1 -> KLMA 70031 translocate 2  (cytoplasm)

16091. Biding of KLMA_70031-SRPC-SRC to the translocator SEC61C SRCPC and SRC dissociation
   2 H2O + 2 GTP + KLMA 70031 translocate 2 -> H+ + 2 phosphate + 2 GDP + KLMA 70031 translocate 3  (cytoplasm)

16092. Biding of KLMA_70031-SRPC-SRC to the translocator SEC61C alternative SRCPC and SRC dissociation
   2 H2O + 2 GTP + KLMA 70031 translocate 2 -> H+ + 2 phosphate + 2 GDP + KLMA 70031 translocate 3  (cytoplasm)

16093. KLMA_70049 signal peptide recognition
   KLMA 70049 peptide -> KLMA 70049 translocate 1  (cytoplasm)

16094. KLMA_70049 signal peptide recognition
   KLMA 70049 translocate 1 -> KLMA 70049 translocate 2  (cytoplasm)

16095. Biding of KLMA_70049-SRPC-SRC to the translocator SEC61C SRCPC and SRC dissociation
   2 H2O + 2 GTP + KLMA 70049 translocate 2 -> H+ + 2 phosphate + 2 GDP + KLMA 70049 translocate 3  (cytoplasm)

16096. Biding of KLMA_70049-SRPC-SRC to the translocator SEC61C alternative SRCPC and SRC dissociation
   2 H2O + 2 GTP + KLMA 70049 translocate 2 -> H+ + 2 phosphate + 2 GDP + KLMA 70049 translocate 3  (cytoplasm)

16097. KLMA_70075 folding into c
   KLMA 70075 peptide -> KLMA 70075 folding  (cytoplasm)

16098. KLMA_70075 Misfolding
   KLMA 70075 folding -> KLMA 70075 misfolding  (cytoplasm)

16099. KLMA_70075 Misfolding
   KLMA 70075 misfolding -> KLMA 70075 subunit  (cytoplasm)

16100. r_KLMA_70075_subunit_degradation
   2282 ATP + 2282 H2O + KLMA 70075 subunit -> 2282 H+ + 2282 ADP + 2282 phosphate + 29 L-glycine + 177 L-serine + 228 L-glutamate + 81 L-glutamine + 114 L-aspartate + 80 L-alanine + 107 L-asparagine + 51 L-arginine + 106 L-threonine + 7 L-cysteine + 7 L-tryptophan + 20 L-methionine + 247 L-leucine + 75 L-valine + 111 L-isoleucine + 191 L-lysine + 29 L-proline + 20 L-histidine + 50 L-phenylalanine + 27 L-tyrosine  (cytoplasm)

16101. KLMA_70091 signal peptide recognition
   KLMA 70091 peptide -> KLMA 70091 translocate 1  (cytoplasm)

16102. KLMA_70091 signal peptide recognition
   KLMA 70091 translocate 1 -> KLMA 70091 translocate 2  (cytoplasm)

16103. Biding of KLMA_70091-SRPC-SRC to the translocator SEC61C SRCPC and SRC dissociation
   2 H2O + 2 GTP + KLMA 70091 translocate 2 -> H+ + 2 phosphate + 2 GDP + KLMA 70091 translocate 3  (cytoplasm)

16104. Biding of KLMA_70091-SRPC-SRC to the translocator SEC61C alternative SRCPC and SRC dissociation
   2 H2O + 2 GTP + KLMA 70091 translocate 2 -> H+ + 2 phosphate + 2 GDP + KLMA 70091 translocate 3  (cytoplasm)

16105. KLMA_70106_Post_translation_PSTA_sec_RAC_complex
   KLMA 70106 peptide -> KLMA 70106 translocate 1  (cytoplasm)

16106. KLMA_70106_Post_translation_PSTA_sec_Ssa1_Ydj1_Snl1_complex
   ATP + H2O + KLMA 70106 translocate 1 -> H+ + ADP + phosphate + KLMA 70106 translocate 2  (cytoplasm)

16107. KLMA_70106_Post_translation_PSTA_sec_SEC61SEC63C_complex
   KLMA 70106 translocate 2 -> KLMA 70106 translocate 3  (cytoplasm)

16108. KLMA_70117 signal peptide recognition
   KLMA 70117 peptide -> KLMA 70117 translocate 1  (cytoplasm)

16109. KLMA_70117 signal peptide recognition
   KLMA 70117 translocate 1 -> KLMA 70117 translocate 2  (cytoplasm)

16110. Biding of KLMA_70117-SRPC-SRC to the translocator SEC61C SRCPC and SRC dissociation
   2 H2O + 2 GTP + KLMA 70117 translocate 2 -> H+ + 2 phosphate + 2 GDP + KLMA 70117 translocate 3  (cytoplasm)

16111. Biding of KLMA_70117-SRPC-SRC to the translocator SEC61C alternative SRCPC and SRC dissociation
   2 H2O + 2 GTP + KLMA 70117 translocate 2 -> H+ + 2 phosphate + 2 GDP + KLMA 70117 translocate 3  (cytoplasm)

16112. KLMA_70137 folding into c
   KLMA 70137 peptide -> KLMA 70137 folding  (cytoplasm)

16113. KLMA_70137 Misfolding
   KLMA 70137 folding -> KLMA 70137 misfolding  (cytoplasm)

16114. KLMA_70137 Misfolding
   KLMA 70137 misfolding -> KLMA 70137 subunit  (cytoplasm)

16115. r_KLMA_70137_subunit_degradation
   1049 ATP + 1049 H2O + KLMA 70137 subunit -> 1049 H+ + 1049 ADP + 1049 phosphate + 30 L-glycine + 74 L-serine + 40 L-glutamate + 31 L-glutamine + 51 L-aspartate + 60 L-alanine + 47 L-asparagine + 25 L-arginine + 37 L-threonine + 7 L-cysteine + 3 L-tryptophan + 15 L-methionine + 115 L-leucine + 54 L-valine + 61 L-isoleucine + 64 L-lysine + 29 L-proline + 19 L-histidine + 26 L-phenylalanine + 20 L-tyrosine  (cytoplasm)

16116. KLMA_70168 folding into c
   KLMA 70168 peptide -> KLMA 70168 folding  (cytoplasm)

16117. KLMA_70168 Misfolding
   KLMA 70168 folding -> KLMA 70168 misfolding  (cytoplasm)

16118. KLMA_70168 Misfolding
   KLMA 70168 misfolding -> KLMA 70168 subunit  (cytoplasm)

16119. r_KLMA_70168_subunit_degradation
   1032 ATP + 1032 H2O + KLMA 70168 subunit -> 1032 H+ + 1032 ADP + 1032 phosphate + 20 L-glycine + 47 L-serine + 70 L-glutamate + 47 L-glutamine + 52 L-aspartate + 36 L-alanine + 41 L-asparagine + 35 L-arginine + 46 L-threonine + 16 L-cysteine + 8 L-tryptophan + 21 L-methionine + 77 L-leucine + 44 L-valine + 67 L-isoleucine + 65 L-lysine + 20 L-proline + 16 L-histidine + 40 L-phenylalanine + 27 L-tyrosine  (cytoplasm)

16120. KLMA_70241 signal peptide recognition
   KLMA 70241 peptide -> KLMA 70241 translocate 1  (cytoplasm)

16121. KLMA_70241 signal peptide recognition
   KLMA 70241 translocate 1 -> KLMA 70241 translocate 2  (cytoplasm)

16122. Biding of KLMA_70241-SRPC-SRC to the translocator SEC61C SRCPC and SRC dissociation
   2 H2O + 2 GTP + KLMA 70241 translocate 2 -> H+ + 2 phosphate + 2 GDP + KLMA 70241 translocate 3  (cytoplasm)

16123. Biding of KLMA_70241-SRPC-SRC to the translocator SEC61C alternative SRCPC and SRC dissociation
   2 H2O + 2 GTP + KLMA 70241 translocate 2 -> H+ + 2 phosphate + 2 GDP + KLMA 70241 translocate 3  (cytoplasm)

16124. KLMA_70250_Post_translation_PSTA_sec_RAC_complex
   KLMA 70250 peptide -> KLMA 70250 translocate 1  (cytoplasm)

16125. KLMA_70250_Post_translation_PSTA_sec_Ssa1_Ydj1_Snl1_complex
   ATP + H2O + KLMA 70250 translocate 1 -> H+ + ADP + phosphate + KLMA 70250 translocate 2  (cytoplasm)

16126. KLMA_70250_Post_translation_PSTA_sec_SEC61SEC63C_complex
   KLMA 70250 translocate 2 -> KLMA 70250 translocate 3  (cytoplasm)

16127. KLMA_70279_Post_translation_PSTA_sec_RAC_complex
   KLMA 70279 peptide -> KLMA 70279 translocate 1  (cytoplasm)

16128. KLMA_70279_Post_translation_PSTA_sec_Ssa1_Ydj1_Snl1_complex
   ATP + H2O + KLMA 70279 translocate 1 -> H+ + ADP + phosphate + KLMA 70279 translocate 2  (cytoplasm)

16129. KLMA_70279_Post_translation_PSTA_sec_SEC61SEC63C_complex
   KLMA 70279 translocate 2 -> KLMA 70279 translocate 3  (cytoplasm)

16130. KLMA_70367 signal peptide recognition
   KLMA 70367 peptide -> KLMA 70367 translocate 1  (cytoplasm)

16131. KLMA_70367 signal peptide recognition
   KLMA 70367 translocate 1 -> KLMA 70367 translocate 2  (cytoplasm)

16132. Biding of KLMA_70367-SRPC-SRC to the translocator SEC61C SRCPC and SRC dissociation
   2 H2O + 2 GTP + KLMA 70367 translocate 2 -> H+ + 2 phosphate + 2 GDP + KLMA 70367 translocate 3  (cytoplasm)

16133. Biding of KLMA_70367-SRPC-SRC to the translocator SEC61C alternative SRCPC and SRC dissociation
   2 H2O + 2 GTP + KLMA 70367 translocate 2 -> H+ + 2 phosphate + 2 GDP + KLMA 70367 translocate 3  (cytoplasm)

16134. KLMA_70378 signal peptide recognition
   KLMA 70378 peptide -> KLMA 70378 translocate 1  (cytoplasm)

16135. KLMA_70378 signal peptide recognition
   KLMA 70378 translocate 1 -> KLMA 70378 translocate 2  (cytoplasm)

16136. Biding of KLMA_70378-SRPC-SRC to the translocator SEC61C SRCPC and SRC dissociation
   2 H2O + 2 GTP + KLMA 70378 translocate 2 -> H+ + 2 phosphate + 2 GDP + KLMA 70378 translocate 3  (cytoplasm)

16137. Biding of KLMA_70378-SRPC-SRC to the translocator SEC61C alternative SRCPC and SRC dissociation
   2 H2O + 2 GTP + KLMA 70378 translocate 2 -> H+ + 2 phosphate + 2 GDP + KLMA 70378 translocate 3  (cytoplasm)

16138. KLMA_70400 folding into c
   KLMA 70400 peptide -> KLMA 70400 folding  (cytoplasm)

16139. KLMA_70400 Misfolding
   KLMA 70400 folding -> KLMA 70400 misfolding  (cytoplasm)

16140. KLMA_70400 Misfolding
   KLMA 70400 misfolding -> KLMA 70400 subunit  (cytoplasm)

16141. r_KLMA_70400_subunit_degradation
   1242 ATP + 1242 H2O + KLMA 70400 subunit -> 1242 H+ + 1242 ADP + 1242 phosphate + 37 L-glycine + 97 L-serine + 74 L-glutamate + 40 L-glutamine + 58 L-aspartate + 66 L-alanine + 44 L-asparagine + 29 L-arginine + 50 L-threonine + 14 L-cysteine + L-tryptophan + 11 L-methionine + 114 L-leucine + 63 L-valine + 65 L-isoleucine + 60 L-lysine + 41 L-proline + 31 L-histidine + 43 L-phenylalanine + 19 L-tyrosine  (cytoplasm)

16142. KLMA_80036 folding into c
   KLMA 80036 peptide -> KLMA 80036 folding  (cytoplasm)

16143. KLMA_80036 Misfolding
   KLMA 80036 folding -> KLMA 80036 misfolding  (cytoplasm)

16144. KLMA_80036 Misfolding
   KLMA 80036 misfolding -> KLMA 80036 subunit  (cytoplasm)

16145. r_KLMA_80036_subunit_degradation
   431 ATP + 431 H2O + KLMA 80036 subunit -> 431 H+ + 431 ADP + 431 phosphate + 26 L-glycine + 30 L-serine + 29 L-glutamate + 10 L-glutamine + 20 L-aspartate + 46 L-alanine + 20 L-asparagine + 5 L-arginine + 8 L-threonine + L-cysteine + 18 L-methionine + 24 L-leucine + 15 L-valine + 11 L-isoleucine + 32 L-lysine + 17 L-proline + L-histidine + 10 L-phenylalanine + 10 L-tyrosine  (cytoplasm)

16146. KLMA_80067 signal peptide recognition
   KLMA 80067 peptide -> KLMA 80067 translocate 1  (cytoplasm)

16147. KLMA_80067 signal peptide recognition
   KLMA 80067 translocate 1 -> KLMA 80067 translocate 2  (cytoplasm)

16148. Biding of KLMA_80067-SRPC-SRC to the translocator SEC61C SRCPC and SRC dissociation
   2 H2O + 2 GTP + KLMA 80067 translocate 2 -> H+ + 2 phosphate + 2 GDP + KLMA 80067 translocate 3  (cytoplasm)

16149. Biding of KLMA_80067-SRPC-SRC to the translocator SEC61C alternative SRCPC and SRC dissociation
   2 H2O + 2 GTP + KLMA 80067 translocate 2 -> H+ + 2 phosphate + 2 GDP + KLMA 80067 translocate 3  (cytoplasm)

16150. KLMA_80155 folding into c
   KLMA 80155 peptide -> KLMA 80155 folding  (cytoplasm)

16151. KLMA_80155 Misfolding
   KLMA 80155 folding -> KLMA 80155 misfolding  (cytoplasm)

16152. KLMA_80155 Misfolding
   KLMA 80155 misfolding -> KLMA 80155 subunit  (cytoplasm)

16153. r_KLMA_80155_subunit_degradation
   1192 ATP + 1192 H2O + KLMA 80155 subunit -> 1192 H+ + 1192 ADP + 1192 phosphate + 49 L-glycine + 55 L-serine + 46 L-glutamate + 62 L-glutamine + 44 L-aspartate + 73 L-alanine + 44 L-asparagine + 41 L-arginine + 52 L-threonine + 10 L-cysteine + 4 L-tryptophan + 29 L-methionine + 94 L-leucine + 64 L-valine + 48 L-isoleucine + 38 L-lysine + 75 L-proline + 22 L-histidine + 36 L-phenylalanine + 32 L-tyrosine  (cytoplasm)

16154. KLMA_80173 folding into c
   KLMA 80173 peptide -> KLMA 80173 folding  (cytoplasm)

16155. KLMA_80173 Misfolding
   KLMA 80173 folding -> KLMA 80173 misfolding  (cytoplasm)

16156. KLMA_80173 Misfolding
   KLMA 80173 misfolding -> KLMA 80173 subunit  (cytoplasm)

16157. r_KLMA_80173_subunit_degradation
   533 ATP + 533 H2O + KLMA 80173 subunit -> 533 H+ + 533 ADP + 533 phosphate + 53 L-glycine + 25 L-serine + 35 L-glutamate + 20 L-glutamine + 24 L-aspartate + 24 L-alanine + 15 L-asparagine + 17 L-arginine + 11 L-threonine + 10 L-cysteine + 6 L-methionine + 26 L-leucine + 25 L-valine + 23 L-isoleucine + 37 L-lysine + 24 L-proline + 8 L-histidine + 16 L-phenylalanine + 12 L-tyrosine  (cytoplasm)

16158. KLMA_80181 folding into c
   KLMA 80181 peptide -> KLMA 80181 folding  (cytoplasm)

16159. KLMA_80181 Misfolding
   KLMA 80181 folding -> KLMA 80181 misfolding  (cytoplasm)

16160. KLMA_80181 Misfolding
   KLMA 80181 misfolding -> KLMA 80181 subunit  (cytoplasm)

16161. r_KLMA_80181_subunit_degradation
   562 ATP + 562 H2O + KLMA 80181 subunit -> 562 H+ + 562 ADP + 562 phosphate + 14 L-glycine + 25 L-serine + 47 L-glutamate + 10 L-glutamine + 36 L-aspartate + 63 L-alanine + 16 L-asparagine + 24 L-arginine + 14 L-threonine + L-cysteine + 6 L-tryptophan + 5 L-methionine + 27 L-leucine + 20 L-valine + 14 L-isoleucine + 58 L-lysine + 16 L-proline + 9 L-histidine + 20 L-phenylalanine + 9 L-tyrosine  (cytoplasm)

16162. KLMA_80182_Post_translation_PSTA_sec_RAC_complex
   KLMA 80182 peptide -> KLMA 80182 translocate 1  (cytoplasm)

16163. KLMA_80182_Post_translation_PSTA_sec_Ssa1_Ydj1_Snl1_complex
   ATP + H2O + KLMA 80182 translocate 1 -> H+ + ADP + phosphate + KLMA 80182 translocate 2  (cytoplasm)

16164. KLMA_80182_Post_translation_PSTA_sec_SEC61SEC63C_complex
   KLMA 80182 translocate 2 -> KLMA 80182 translocate 3  (cytoplasm)

16165. KLMA_80362 signal peptide recognition
   KLMA 80362 peptide -> KLMA 80362 translocate 1  (cytoplasm)

16166. KLMA_80362 signal peptide recognition
   KLMA 80362 translocate 1 -> KLMA 80362 translocate 2  (cytoplasm)

16167. Biding of KLMA_80362-SRPC-SRC to the translocator SEC61C SRCPC and SRC dissociation
   2 H2O + 2 GTP + KLMA 80362 translocate 2 -> H+ + 2 phosphate + 2 GDP + KLMA 80362 translocate 3  (cytoplasm)

16168. Biding of KLMA_80362-SRPC-SRC to the translocator SEC61C alternative SRCPC and SRC dissociation
   2 H2O + 2 GTP + KLMA 80362 translocate 2 -> H+ + 2 phosphate + 2 GDP + KLMA 80362 translocate 3  (cytoplasm)

16169. r_KLMA_10049_peptide_translation
   1043 ATP + 2086 H2O + 1043 GTP + 36 Val-tRNA(Val) + 28 Ile-tRNA(Ile) + 41 Leu-tRNA(Leu) + 4 Trp-tRNA(Trp) + 6 Met-tRNA(Met) + 6 Cys-tRNA(Cys) + 12 His-tRNA(His) + 25 Tyr-tRNA(Tyr) + 51 Ala-tRNA(Ala) + 20 Asn-tRNA(Asn) + 19 Gln-tRNA(Gln) + 26 Gly-tRNA(Gly) + 46 Lys-tRNA(Lys) + 27 Phe-tRNA(Phe) + 31 Pro-tRNA(Pro) + 14 Ser-tRNA(Ser) + 18 Thr-tRNA(Thr) + 39 Asp-tRNA(Asp) + 11 s_0428 + 61 s_0748 -> 2086 H+ + 1043 ADP + 2086 phosphate + 1043 GDP + 36 tRNA(Val), cytoplasmic + 28 tRNA(Ile), cytoplasmic + 41 tRNA(Leu), cytoplasmic + 4 tRNA(Trp), cytoplasmic + 6 tRNA(Met), cytoplasmic + 6 tRNA(Cys), cytoplasmic + 12 tRNA(His), cytoplasmic + 25 tRNA(Tyr), cytoplasmic + 51 tRNA(Ala), cytoplasmic + 20 tRNA(Asn), cytoplasmic + 19 tRNA(Gln), cytoplasmic + 26 tRNA(Gly), cytoplasmic + 46 tRNA(Lys), cytoplasmic + 27 tRNA(Phe), cytoplasmic + 31 tRNA(Pro), cytoplasmic + 14 tRNA(Ser), cytoplasmic + 18 tRNA(Thr), cytoplasmic + 39 tRNA(Asp), cytoplasmic + 11 s_1583 + 61 s_1591 + KLMA 10049 peptide  (cytoplasm)

16170. r_KLMA_10094_peptide_translation
   697 ATP + 1394 H2O + 697 GTP + 22 Val-tRNA(Val) + 22 Ile-tRNA(Ile) + 45 Leu-tRNA(Leu) + 7 Trp-tRNA(Trp) + 9 Met-tRNA(Met) + 12 Cys-tRNA(Cys) + 13 His-tRNA(His) + 15 Tyr-tRNA(Tyr) + 19 Ala-tRNA(Ala) + 12 Asn-tRNA(Asn) + 12 Gln-tRNA(Gln) + 14 Gly-tRNA(Gly) + 16 Lys-tRNA(Lys) + 33 Phe-tRNA(Phe) + 9 Pro-tRNA(Pro) + 24 Ser-tRNA(Ser) + 15 Thr-tRNA(Thr) + 22 Asp-tRNA(Asp) + 17 s_0428 + 10 s_0748 -> 1394 H+ + 697 ADP + 1394 phosphate + 697 GDP + 22 tRNA(Val), cytoplasmic + 22 tRNA(Ile), cytoplasmic + 45 tRNA(Leu), cytoplasmic + 7 tRNA(Trp), cytoplasmic + 9 tRNA(Met), cytoplasmic + 12 tRNA(Cys), cytoplasmic + 13 tRNA(His), cytoplasmic + 15 tRNA(Tyr), cytoplasmic + 19 tRNA(Ala), cytoplasmic + 12 tRNA(Asn), cytoplasmic + 12 tRNA(Gln), cytoplasmic + 14 tRNA(Gly), cytoplasmic + 16 tRNA(Lys), cytoplasmic + 33 tRNA(Phe), cytoplasmic + 9 tRNA(Pro), cytoplasmic + 24 tRNA(Ser), cytoplasmic + 15 tRNA(Thr), cytoplasmic + 22 tRNA(Asp), cytoplasmic + 17 s_1583 + 10 s_1591 + KLMA 10094 peptide  (cytoplasm)

16171. r_KLMA_10112_peptide_translation
   699 ATP + 1398 H2O + 699 GTP + 21 Val-tRNA(Val) + 22 Ile-tRNA(Ile) + 29 Leu-tRNA(Leu) + Trp-tRNA(Trp) + 11 Met-tRNA(Met) + 2 Cys-tRNA(Cys) + 2 His-tRNA(His) + 11 Tyr-tRNA(Tyr) + 15 Ala-tRNA(Ala) + 20 Asn-tRNA(Asn) + 17 Gln-tRNA(Gln) + 25 Gly-tRNA(Gly) + 34 Lys-tRNA(Lys) + 19 Phe-tRNA(Phe) + 26 Pro-tRNA(Pro) + 26 Ser-tRNA(Ser) + 12 Thr-tRNA(Thr) + 19 Asp-tRNA(Asp) + 11 s_0428 + 26 s_0748 -> 1398 H+ + 699 ADP + 1398 phosphate + 699 GDP + 21 tRNA(Val), cytoplasmic + 22 tRNA(Ile), cytoplasmic + 29 tRNA(Leu), cytoplasmic + tRNA(Trp), cytoplasmic + 11 tRNA(Met), cytoplasmic + 2 tRNA(Cys), cytoplasmic + 2 tRNA(His), cytoplasmic + 11 tRNA(Tyr), cytoplasmic + 15 tRNA(Ala), cytoplasmic + 20 tRNA(Asn), cytoplasmic + 17 tRNA(Gln), cytoplasmic + 25 tRNA(Gly), cytoplasmic + 34 tRNA(Lys), cytoplasmic + 19 tRNA(Phe), cytoplasmic + 26 tRNA(Pro), cytoplasmic + 26 tRNA(Ser), cytoplasmic + 12 tRNA(Thr), cytoplasmic + 19 tRNA(Asp), cytoplasmic + 11 s_1583 + 26 s_1591 + KLMA 10112 peptide  (cytoplasm)

16172. r_KLMA_10371_peptide_translation
   821 ATP + 1642 H2O + 821 GTP + 30 Val-tRNA(Val) + 26 Ile-tRNA(Ile) + 38 Leu-tRNA(Leu) + 5 Trp-tRNA(Trp) + 7 Met-tRNA(Met) + 2 Cys-tRNA(Cys) + 13 His-tRNA(His) + 21 Tyr-tRNA(Tyr) + 22 Ala-tRNA(Ala) + 18 Asn-tRNA(Asn) + 16 Gln-tRNA(Gln) + 17 Gly-tRNA(Gly) + 37 Lys-tRNA(Lys) + 23 Phe-tRNA(Phe) + 23 Pro-tRNA(Pro) + 38 Ser-tRNA(Ser) + 17 Thr-tRNA(Thr) + 19 Asp-tRNA(Asp) + 16 s_0428 + 22 s_0748 -> 1642 H+ + 821 ADP + 1642 phosphate + 821 GDP + 30 tRNA(Val), cytoplasmic + 26 tRNA(Ile), cytoplasmic + 38 tRNA(Leu), cytoplasmic + 5 tRNA(Trp), cytoplasmic + 7 tRNA(Met), cytoplasmic + 2 tRNA(Cys), cytoplasmic + 13 tRNA(His), cytoplasmic + 21 tRNA(Tyr), cytoplasmic + 22 tRNA(Ala), cytoplasmic + 18 tRNA(Asn), cytoplasmic + 16 tRNA(Gln), cytoplasmic + 17 tRNA(Gly), cytoplasmic + 37 tRNA(Lys), cytoplasmic + 23 tRNA(Phe), cytoplasmic + 23 tRNA(Pro), cytoplasmic + 38 tRNA(Ser), cytoplasmic + 17 tRNA(Thr), cytoplasmic + 19 tRNA(Asp), cytoplasmic + 16 s_1583 + 22 s_1591 + KLMA 10371 peptide  (cytoplasm)

16173. r_KLMA_10400_peptide_translation
   433 ATP + 866 H2O + 433 GTP + 16 Val-tRNA(Val) + 11 Ile-tRNA(Ile) + 25 Leu-tRNA(Leu) + 2 Trp-tRNA(Trp) + 4 Met-tRNA(Met) + 2 His-tRNA(His) + 3 Tyr-tRNA(Tyr) + 25 Ala-tRNA(Ala) + 6 Asn-tRNA(Asn) + 8 Gln-tRNA(Gln) + 6 Gly-tRNA(Gly) + 21 Lys-tRNA(Lys) + 6 Phe-tRNA(Phe) + 18 Pro-tRNA(Pro) + 14 Ser-tRNA(Ser) + 13 Thr-tRNA(Thr) + 13 Asp-tRNA(Asp) + 6 s_0428 + 17 s_0748 -> 866 H+ + 433 ADP + 866 phosphate + 433 GDP + 16 tRNA(Val), cytoplasmic + 11 tRNA(Ile), cytoplasmic + 25 tRNA(Leu), cytoplasmic + 2 tRNA(Trp), cytoplasmic + 4 tRNA(Met), cytoplasmic + 2 tRNA(His), cytoplasmic + 3 tRNA(Tyr), cytoplasmic + 25 tRNA(Ala), cytoplasmic + 6 tRNA(Asn), cytoplasmic + 8 tRNA(Gln), cytoplasmic + 6 tRNA(Gly), cytoplasmic + 21 tRNA(Lys), cytoplasmic + 6 tRNA(Phe), cytoplasmic + 18 tRNA(Pro), cytoplasmic + 14 tRNA(Ser), cytoplasmic + 13 tRNA(Thr), cytoplasmic + 13 tRNA(Asp), cytoplasmic + 6 s_1583 + 17 s_1591 + KLMA 10400 peptide  (cytoplasm)

16174. r_KLMA_10441_peptide_translation
   367 ATP + 734 H2O + 367 GTP + 12 Val-tRNA(Val) + 12 Ile-tRNA(Ile) + 23 Leu-tRNA(Leu) + 4 Trp-tRNA(Trp) + 6 Met-tRNA(Met) + 2 Cys-tRNA(Cys) + 3 His-tRNA(His) + 11 Tyr-tRNA(Tyr) + 9 Ala-tRNA(Ala) + 5 Asn-tRNA(Asn) + 10 Gln-tRNA(Gln) + 9 Gly-tRNA(Gly) + 12 Lys-tRNA(Lys) + 18 Phe-tRNA(Phe) + 7 Pro-tRNA(Pro) + 8 Ser-tRNA(Ser) + 7 Thr-tRNA(Thr) + 7 Asp-tRNA(Asp) + 9 s_0428 + 9 s_0748 -> 734 H+ + 367 ADP + 734 phosphate + 367 GDP + 12 tRNA(Val), cytoplasmic + 12 tRNA(Ile), cytoplasmic + 23 tRNA(Leu), cytoplasmic + 4 tRNA(Trp), cytoplasmic + 6 tRNA(Met), cytoplasmic + 2 tRNA(Cys), cytoplasmic + 3 tRNA(His), cytoplasmic + 11 tRNA(Tyr), cytoplasmic + 9 tRNA(Ala), cytoplasmic + 5 tRNA(Asn), cytoplasmic + 10 tRNA(Gln), cytoplasmic + 9 tRNA(Gly), cytoplasmic + 12 tRNA(Lys), cytoplasmic + 18 tRNA(Phe), cytoplasmic + 7 tRNA(Pro), cytoplasmic + 8 tRNA(Ser), cytoplasmic + 7 tRNA(Thr), cytoplasmic + 7 tRNA(Asp), cytoplasmic + 9 s_1583 + 9 s_1591 + KLMA 10441 peptide  (cytoplasm)

16175. r_KLMA_10448_peptide_translation
   435 ATP + 870 H2O + 435 GTP + 19 Val-tRNA(Val) + 12 Ile-tRNA(Ile) + 20 Leu-tRNA(Leu) + 3 Trp-tRNA(Trp) + 7 Met-tRNA(Met) + 3 Cys-tRNA(Cys) + 4 His-tRNA(His) + 8 Tyr-tRNA(Tyr) + 12 Ala-tRNA(Ala) + 8 Asn-tRNA(Asn) + 15 Gln-tRNA(Gln) + 13 Gly-tRNA(Gly) + 14 Lys-tRNA(Lys) + 13 Phe-tRNA(Phe) + 3 Pro-tRNA(Pro) + 20 Ser-tRNA(Ser) + 9 Thr-tRNA(Thr) + 10 Asp-tRNA(Asp) + 12 s_0428 + 12 s_0748 -> 870 H+ + 435 ADP + 870 phosphate + 435 GDP + 19 tRNA(Val), cytoplasmic + 12 tRNA(Ile), cytoplasmic + 20 tRNA(Leu), cytoplasmic + 3 tRNA(Trp), cytoplasmic + 7 tRNA(Met), cytoplasmic + 3 tRNA(Cys), cytoplasmic + 4 tRNA(His), cytoplasmic + 8 tRNA(Tyr), cytoplasmic + 12 tRNA(Ala), cytoplasmic + 8 tRNA(Asn), cytoplasmic + 15 tRNA(Gln), cytoplasmic + 13 tRNA(Gly), cytoplasmic + 14 tRNA(Lys), cytoplasmic + 13 tRNA(Phe), cytoplasmic + 3 tRNA(Pro), cytoplasmic + 20 tRNA(Ser), cytoplasmic + 9 tRNA(Thr), cytoplasmic + 10 tRNA(Asp), cytoplasmic + 12 s_1583 + 12 s_1591 + KLMA 10448 peptide  (cytoplasm)

16176. r_KLMA_10478_peptide_translation
   1261 ATP + 2522 H2O + 1261 GTP + 34 Val-tRNA(Val) + 33 Ile-tRNA(Ile) + 72 Leu-tRNA(Leu) + 10 Trp-tRNA(Trp) + 14 Met-tRNA(Met) + 8 Cys-tRNA(Cys) + 15 His-tRNA(His) + 19 Tyr-tRNA(Tyr) + 35 Ala-tRNA(Ala) + 32 Asn-tRNA(Asn) + 13 Gln-tRNA(Gln) + 29 Gly-tRNA(Gly) + 40 Lys-tRNA(Lys) + 31 Phe-tRNA(Phe) + 37 Pro-tRNA(Pro) + 63 Ser-tRNA(Ser) + 40 Thr-tRNA(Thr) + 35 Asp-tRNA(Asp) + 22 s_0428 + 48 s_0748 -> 2522 H+ + 1261 ADP + 2522 phosphate + 1261 GDP + 34 tRNA(Val), cytoplasmic + 33 tRNA(Ile), cytoplasmic + 72 tRNA(Leu), cytoplasmic + 10 tRNA(Trp), cytoplasmic + 14 tRNA(Met), cytoplasmic + 8 tRNA(Cys), cytoplasmic + 15 tRNA(His), cytoplasmic + 19 tRNA(Tyr), cytoplasmic + 35 tRNA(Ala), cytoplasmic + 32 tRNA(Asn), cytoplasmic + 13 tRNA(Gln), cytoplasmic + 29 tRNA(Gly), cytoplasmic + 40 tRNA(Lys), cytoplasmic + 31 tRNA(Phe), cytoplasmic + 37 tRNA(Pro), cytoplasmic + 63 tRNA(Ser), cytoplasmic + 40 tRNA(Thr), cytoplasmic + 35 tRNA(Asp), cytoplasmic + 22 s_1583 + 48 s_1591 + KLMA 10478 peptide  (cytoplasm)

16177. r_KLMA_10480_peptide_translation
   1669 ATP + 3338 H2O + 1669 GTP + 54 Val-tRNA(Val) + 56 Ile-tRNA(Ile) + 90 Leu-tRNA(Leu) + 5 Trp-tRNA(Trp) + 13 Met-tRNA(Met) + 10 Cys-tRNA(Cys) + 15 His-tRNA(His) + 23 Tyr-tRNA(Tyr) + 58 Ala-tRNA(Ala) + 42 Asn-tRNA(Asn) + 28 Gln-tRNA(Gln) + 15 Gly-tRNA(Gly) + 49 Lys-tRNA(Lys) + 34 Phe-tRNA(Phe) + 34 Pro-tRNA(Pro) + 95 Ser-tRNA(Ser) + 33 Thr-tRNA(Thr) + 73 Asp-tRNA(Asp) + 39 s_0428 + 68 s_0748 -> 3338 H+ + 1669 ADP + 3338 phosphate + 1669 GDP + 54 tRNA(Val), cytoplasmic + 56 tRNA(Ile), cytoplasmic + 90 tRNA(Leu), cytoplasmic + 5 tRNA(Trp), cytoplasmic + 13 tRNA(Met), cytoplasmic + 10 tRNA(Cys), cytoplasmic + 15 tRNA(His), cytoplasmic + 23 tRNA(Tyr), cytoplasmic + 58 tRNA(Ala), cytoplasmic + 42 tRNA(Asn), cytoplasmic + 28 tRNA(Gln), cytoplasmic + 15 tRNA(Gly), cytoplasmic + 49 tRNA(Lys), cytoplasmic + 34 tRNA(Phe), cytoplasmic + 34 tRNA(Pro), cytoplasmic + 95 tRNA(Ser), cytoplasmic + 33 tRNA(Thr), cytoplasmic + 73 tRNA(Asp), cytoplasmic + 39 s_1583 + 68 s_1591 + KLMA 10480 peptide  (cytoplasm)

16178. r_KLMA_10548_peptide_translation
   1961 ATP + 3922 H2O + 1961 GTP + 73 Val-tRNA(Val) + 84 Ile-tRNA(Ile) + 102 Leu-tRNA(Leu) + 27 Trp-tRNA(Trp) + 26 Met-tRNA(Met) + 9 Cys-tRNA(Cys) + 28 His-tRNA(His) + 46 Tyr-tRNA(Tyr) + 54 Ala-tRNA(Ala) + 33 Asn-tRNA(Asn) + 24 Gln-tRNA(Gln) + 47 Gly-tRNA(Gly) + 33 Lys-tRNA(Lys) + 59 Phe-tRNA(Phe) + 43 Pro-tRNA(Pro) + 72 Ser-tRNA(Ser) + 76 Thr-tRNA(Thr) + 56 Asp-tRNA(Asp) + 34 s_0428 + 54 s_0748 -> 3922 H+ + 1961 ADP + 3922 phosphate + 1961 GDP + 73 tRNA(Val), cytoplasmic + 84 tRNA(Ile), cytoplasmic + 102 tRNA(Leu), cytoplasmic + 27 tRNA(Trp), cytoplasmic + 26 tRNA(Met), cytoplasmic + 9 tRNA(Cys), cytoplasmic + 28 tRNA(His), cytoplasmic + 46 tRNA(Tyr), cytoplasmic + 54 tRNA(Ala), cytoplasmic + 33 tRNA(Asn), cytoplasmic + 24 tRNA(Gln), cytoplasmic + 47 tRNA(Gly), cytoplasmic + 33 tRNA(Lys), cytoplasmic + 59 tRNA(Phe), cytoplasmic + 43 tRNA(Pro), cytoplasmic + 72 tRNA(Ser), cytoplasmic + 76 tRNA(Thr), cytoplasmic + 56 tRNA(Asp), cytoplasmic + 34 s_1583 + 54 s_1591 + KLMA 10548 peptide  (cytoplasm)

16179. r_KLMA_10585_peptide_translation
   777 ATP + 1554 H2O + 777 GTP + 14 Val-tRNA(Val) + 11 Ile-tRNA(Ile) + 24 Leu-tRNA(Leu) + Trp-tRNA(Trp) + 17 Met-tRNA(Met) + 4 His-tRNA(His) + 4 Tyr-tRNA(Tyr) + 52 Ala-tRNA(Ala) + 25 Asn-tRNA(Asn) + 27 Gln-tRNA(Gln) + 50 Gly-tRNA(Gly) + 8 Lys-tRNA(Lys) + 18 Phe-tRNA(Phe) + 25 Pro-tRNA(Pro) + 41 Ser-tRNA(Ser) + 17 Thr-tRNA(Thr) + 19 Asp-tRNA(Asp) + 15 s_0428 + 16 s_0748 -> 1554 H+ + 777 ADP + 1554 phosphate + 777 GDP + 14 tRNA(Val), cytoplasmic + 11 tRNA(Ile), cytoplasmic + 24 tRNA(Leu), cytoplasmic + tRNA(Trp), cytoplasmic + 17 tRNA(Met), cytoplasmic + 4 tRNA(His), cytoplasmic + 4 tRNA(Tyr), cytoplasmic + 52 tRNA(Ala), cytoplasmic + 25 tRNA(Asn), cytoplasmic + 27 tRNA(Gln), cytoplasmic + 50 tRNA(Gly), cytoplasmic + 8 tRNA(Lys), cytoplasmic + 18 tRNA(Phe), cytoplasmic + 25 tRNA(Pro), cytoplasmic + 41 tRNA(Ser), cytoplasmic + 17 tRNA(Thr), cytoplasmic + 19 tRNA(Asp), cytoplasmic + 15 s_1583 + 16 s_1591 + KLMA 10585 peptide  (cytoplasm)

16180. r_KLMA_10588_peptide_translation
   553 ATP + 1106 H2O + 553 GTP + 18 Val-tRNA(Val) + 16 Ile-tRNA(Ile) + 20 Leu-tRNA(Leu) + 9 Met-tRNA(Met) + 2 Cys-tRNA(Cys) + 7 His-tRNA(His) + 5 Tyr-tRNA(Tyr) + 20 Ala-tRNA(Ala) + 7 Asn-tRNA(Asn) + 16 Gln-tRNA(Gln) + 19 Gly-tRNA(Gly) + 23 Lys-tRNA(Lys) + 10 Phe-tRNA(Phe) + 24 Pro-tRNA(Pro) + 19 Ser-tRNA(Ser) + 10 Thr-tRNA(Thr) + 17 Asp-tRNA(Asp) + 14 s_0428 + 20 s_0748 -> 1106 H+ + 553 ADP + 1106 phosphate + 553 GDP + 18 tRNA(Val), cytoplasmic + 16 tRNA(Ile), cytoplasmic + 20 tRNA(Leu), cytoplasmic + 9 tRNA(Met), cytoplasmic + 2 tRNA(Cys), cytoplasmic + 7 tRNA(His), cytoplasmic + 5 tRNA(Tyr), cytoplasmic + 20 tRNA(Ala), cytoplasmic + 7 tRNA(Asn), cytoplasmic + 16 tRNA(Gln), cytoplasmic + 19 tRNA(Gly), cytoplasmic + 23 tRNA(Lys), cytoplasmic + 10 tRNA(Phe), cytoplasmic + 24 tRNA(Pro), cytoplasmic + 19 tRNA(Ser), cytoplasmic + 10 tRNA(Thr), cytoplasmic + 17 tRNA(Asp), cytoplasmic + 14 s_1583 + 20 s_1591 + KLMA 10588 peptide  (cytoplasm)

16181. r_KLMA_10618_peptide_translation
   341 ATP + 682 H2O + 341 GTP + 11 Val-tRNA(Val) + 10 Ile-tRNA(Ile) + 17 Leu-tRNA(Leu) + 3 Trp-tRNA(Trp) + 2 Met-tRNA(Met) + Cys-tRNA(Cys) + 2 His-tRNA(His) + 10 Tyr-tRNA(Tyr) + 10 Ala-tRNA(Ala) + 8 Asn-tRNA(Asn) + 12 Gln-tRNA(Gln) + 8 Gly-tRNA(Gly) + 18 Lys-tRNA(Lys) + 14 Phe-tRNA(Phe) + 2 Pro-tRNA(Pro) + 13 Ser-tRNA(Ser) + 10 Thr-tRNA(Thr) + 4 Asp-tRNA(Asp) + 3 s_0428 + 12 s_0748 -> 682 H+ + 341 ADP + 682 phosphate + 341 GDP + 11 tRNA(Val), cytoplasmic + 10 tRNA(Ile), cytoplasmic + 17 tRNA(Leu), cytoplasmic + 3 tRNA(Trp), cytoplasmic + 2 tRNA(Met), cytoplasmic + tRNA(Cys), cytoplasmic + 2 tRNA(His), cytoplasmic + 10 tRNA(Tyr), cytoplasmic + 10 tRNA(Ala), cytoplasmic + 8 tRNA(Asn), cytoplasmic + 12 tRNA(Gln), cytoplasmic + 8 tRNA(Gly), cytoplasmic + 18 tRNA(Lys), cytoplasmic + 14 tRNA(Phe), cytoplasmic + 2 tRNA(Pro), cytoplasmic + 13 tRNA(Ser), cytoplasmic + 10 tRNA(Thr), cytoplasmic + 4 tRNA(Asp), cytoplasmic + 3 s_1583 + 12 s_1591 + KLMA 10618 peptide  (cytoplasm)

16182. r_KLMA_10706_peptide_translation
   781 ATP + 1562 H2O + 781 GTP + 20 Val-tRNA(Val) + 18 Ile-tRNA(Ile) + 31 Leu-tRNA(Leu) + 11 Met-tRNA(Met) + 4 Cys-tRNA(Cys) + 8 His-tRNA(His) + 6 Tyr-tRNA(Tyr) + 49 Ala-tRNA(Ala) + 18 Asn-tRNA(Asn) + 22 Gln-tRNA(Gln) + 23 Gly-tRNA(Gly) + 16 Lys-tRNA(Lys) + 11 Phe-tRNA(Phe) + 18 Pro-tRNA(Pro) + 27 Ser-tRNA(Ser) + 29 Thr-tRNA(Thr) + 23 Asp-tRNA(Asp) + 13 s_0428 + 43 s_0748 -> 1562 H+ + 781 ADP + 1562 phosphate + 781 GDP + 20 tRNA(Val), cytoplasmic + 18 tRNA(Ile), cytoplasmic + 31 tRNA(Leu), cytoplasmic + 11 tRNA(Met), cytoplasmic + 4 tRNA(Cys), cytoplasmic + 8 tRNA(His), cytoplasmic + 6 tRNA(Tyr), cytoplasmic + 49 tRNA(Ala), cytoplasmic + 18 tRNA(Asn), cytoplasmic + 22 tRNA(Gln), cytoplasmic + 23 tRNA(Gly), cytoplasmic + 16 tRNA(Lys), cytoplasmic + 11 tRNA(Phe), cytoplasmic + 18 tRNA(Pro), cytoplasmic + 27 tRNA(Ser), cytoplasmic + 29 tRNA(Thr), cytoplasmic + 23 tRNA(Asp), cytoplasmic + 13 s_1583 + 43 s_1591 + KLMA 10706 peptide  (cytoplasm)

16183. r_KLMA_10729_peptide_translation
   2757 ATP + 5514 H2O + 2757 GTP + 88 Val-tRNA(Val) + 114 Ile-tRNA(Ile) + 177 Leu-tRNA(Leu) + 9 Trp-tRNA(Trp) + 19 Met-tRNA(Met) + 19 Cys-tRNA(Cys) + 24 His-tRNA(His) + 37 Tyr-tRNA(Tyr) + 72 Ala-tRNA(Ala) + 81 Asn-tRNA(Asn) + 54 Gln-tRNA(Gln) + 50 Gly-tRNA(Gly) + 95 Lys-tRNA(Lys) + 63 Phe-tRNA(Phe) + 50 Pro-tRNA(Pro) + 124 Ser-tRNA(Ser) + 64 Thr-tRNA(Thr) + 108 Asp-tRNA(Asp) + 40 s_0428 + 90 s_0748 -> 5514 H+ + 2757 ADP + 5514 phosphate + 2757 GDP + 88 tRNA(Val), cytoplasmic + 114 tRNA(Ile), cytoplasmic + 177 tRNA(Leu), cytoplasmic + 9 tRNA(Trp), cytoplasmic + 19 tRNA(Met), cytoplasmic + 19 tRNA(Cys), cytoplasmic + 24 tRNA(His), cytoplasmic + 37 tRNA(Tyr), cytoplasmic + 72 tRNA(Ala), cytoplasmic + 81 tRNA(Asn), cytoplasmic + 54 tRNA(Gln), cytoplasmic + 50 tRNA(Gly), cytoplasmic + 95 tRNA(Lys), cytoplasmic + 63 tRNA(Phe), cytoplasmic + 50 tRNA(Pro), cytoplasmic + 124 tRNA(Ser), cytoplasmic + 64 tRNA(Thr), cytoplasmic + 108 tRNA(Asp), cytoplasmic + 40 s_1583 + 90 s_1591 + KLMA 10729 peptide  (cytoplasm)

16184. r_KLMA_10751_peptide_translation
   381 ATP + 762 H2O + 381 GTP + 10 Val-tRNA(Val) + 18 Ile-tRNA(Ile) + 29 Leu-tRNA(Leu) + 7 Trp-tRNA(Trp) + 7 Met-tRNA(Met) + 5 His-tRNA(His) + 15 Tyr-tRNA(Tyr) + 8 Ala-tRNA(Ala) + 4 Asn-tRNA(Asn) + 6 Gln-tRNA(Gln) + 12 Gly-tRNA(Gly) + 9 Lys-tRNA(Lys) + 9 Phe-tRNA(Phe) + 6 Pro-tRNA(Pro) + 15 Ser-tRNA(Ser) + 9 Thr-tRNA(Thr) + 8 Asp-tRNA(Asp) + 7 s_0428 + 6 s_0748 -> 762 H+ + 381 ADP + 762 phosphate + 381 GDP + 10 tRNA(Val), cytoplasmic + 18 tRNA(Ile), cytoplasmic + 29 tRNA(Leu), cytoplasmic + 7 tRNA(Trp), cytoplasmic + 7 tRNA(Met), cytoplasmic + 5 tRNA(His), cytoplasmic + 15 tRNA(Tyr), cytoplasmic + 8 tRNA(Ala), cytoplasmic + 4 tRNA(Asn), cytoplasmic + 6 tRNA(Gln), cytoplasmic + 12 tRNA(Gly), cytoplasmic + 9 tRNA(Lys), cytoplasmic + 9 tRNA(Phe), cytoplasmic + 6 tRNA(Pro), cytoplasmic + 15 tRNA(Ser), cytoplasmic + 9 tRNA(Thr), cytoplasmic + 8 tRNA(Asp), cytoplasmic + 7 s_1583 + 6 s_1591 + KLMA 10751 peptide  (cytoplasm)

16185. r_KLMA_10779_peptide_translation
   4711 ATP + 9422 H2O + 4711 GTP + 158 Val-tRNA(Val) + 112 Ile-tRNA(Ile) + 159 Leu-tRNA(Leu) + 14 Trp-tRNA(Trp) + 30 Met-tRNA(Met) + Cys-tRNA(Cys) + 66 His-tRNA(His) + 61 Tyr-tRNA(Tyr) + 139 Ala-tRNA(Ala) + 155 Asn-tRNA(Asn) + 133 Gln-tRNA(Gln) + 90 Gly-tRNA(Gly) + 140 Lys-tRNA(Lys) + 54 Phe-tRNA(Phe) + 212 Pro-tRNA(Pro) + 305 Ser-tRNA(Ser) + 131 Thr-tRNA(Thr) + 128 Asp-tRNA(Asp) + 63 s_0428 + 204 s_0748 -> 9422 H+ + 4711 ADP + 9422 phosphate + 4711 GDP + 158 tRNA(Val), cytoplasmic + 112 tRNA(Ile), cytoplasmic + 159 tRNA(Leu), cytoplasmic + 14 tRNA(Trp), cytoplasmic + 30 tRNA(Met), cytoplasmic + tRNA(Cys), cytoplasmic + 66 tRNA(His), cytoplasmic + 61 tRNA(Tyr), cytoplasmic + 139 tRNA(Ala), cytoplasmic + 155 tRNA(Asn), cytoplasmic + 133 tRNA(Gln), cytoplasmic + 90 tRNA(Gly), cytoplasmic + 140 tRNA(Lys), cytoplasmic + 54 tRNA(Phe), cytoplasmic + 212 tRNA(Pro), cytoplasmic + 305 tRNA(Ser), cytoplasmic + 131 tRNA(Thr), cytoplasmic + 128 tRNA(Asp), cytoplasmic + 63 s_1583 + 204 s_1591 + KLMA 10779 peptide  (cytoplasm)

16186. r_KLMA_10793_peptide_translation
   495 ATP + 990 H2O + 495 GTP + 14 Val-tRNA(Val) + 13 Ile-tRNA(Ile) + 32 Leu-tRNA(Leu) + 4 Trp-tRNA(Trp) + 4 Met-tRNA(Met) + 4 Cys-tRNA(Cys) + 5 His-tRNA(His) + 14 Tyr-tRNA(Tyr) + 15 Ala-tRNA(Ala) + 8 Asn-tRNA(Asn) + 9 Gln-tRNA(Gln) + 12 Gly-tRNA(Gly) + 25 Lys-tRNA(Lys) + 15 Phe-tRNA(Phe) + 15 Pro-tRNA(Pro) + 19 Ser-tRNA(Ser) + 7 Thr-tRNA(Thr) + 10 Asp-tRNA(Asp) + 11 s_0428 + 11 s_0748 -> 990 H+ + 495 ADP + 990 phosphate + 495 GDP + 14 tRNA(Val), cytoplasmic + 13 tRNA(Ile), cytoplasmic + 32 tRNA(Leu), cytoplasmic + 4 tRNA(Trp), cytoplasmic + 4 tRNA(Met), cytoplasmic + 4 tRNA(Cys), cytoplasmic + 5 tRNA(His), cytoplasmic + 14 tRNA(Tyr), cytoplasmic + 15 tRNA(Ala), cytoplasmic + 8 tRNA(Asn), cytoplasmic + 9 tRNA(Gln), cytoplasmic + 12 tRNA(Gly), cytoplasmic + 25 tRNA(Lys), cytoplasmic + 15 tRNA(Phe), cytoplasmic + 15 tRNA(Pro), cytoplasmic + 19 tRNA(Ser), cytoplasmic + 7 tRNA(Thr), cytoplasmic + 10 tRNA(Asp), cytoplasmic + 11 s_1583 + 11 s_1591 + KLMA 10793 peptide  (cytoplasm)